Cardiolipin Biosynthesis CL(18:2(9Z,12Z)/16:1(9Z)/22:5(7Z,10Z,13Z,16Z,19Z)/22:5(7Z,10Z,13Z,16Z,19Z)) (SMP0094779, PW095800)

Organism: Rattus norvegicus
Category: Metabolic

Summary:
Cardiolipin (CL) is an important component of the inner mitochondrial membrane where it constitutes about 20% of the total lipid composition. It is essential for the optimal function of numerous enzymes that are involved in mitochondrial energy metabolism (Wikipedia). Cardiolipin biosynthesis occurs mainly in the mitochondria, but there also exists an alternative synthesis route for CDP-diacylglycerol that takes place in the endoplasmic reticulum. This second route may supplement this pathway. All membrane-localized enzymes are coloured dark green in the image. First, dihydroxyacetone phosphate (or glycerone phosphate) from glycolysis is used by the cytosolic enzyme glycerol-3-phosphate dehydrogenase [NAD(+)] to synthesize sn-glycerol 3-phosphate. Second, the mitochondrial outer membrane enzyme glycerol-3-phosphate acyltransferase esterifies an acyl-group to the sn-1 position of sn-glycerol 3-phosphate to form 1-acyl-sn-glycerol 3-phosphate (lysophosphatidic acid or LPA). Third, the enzyme 1-acyl-sn-glycerol-3-phosphate acyltransferase converts LPA into phosphatidic acid (PA or 1,2-diacyl-sn-glycerol 3-phosphate) by esterifying an acyl-group to the sn-2 position of the glycerol backbone. PA is then transferred to the inner mitochondrial membrane to continue cardiolipin synthesis. Fourth, magnesium-dependent phosphatidate cytidylyltransferase catalyzes the conversion of PA into CDP-diacylglycerol. Fifth, CDP-diacylglycerol--glycerol-3-phosphate 3-phosphatidyltransferase synthesizes phosphatidylglycerophosphate (PGP). Sixth, phosphatidylglycerophosphatase and protein-tyrosine phosphatase dephosphorylates PGP to form phosphatidylglycerol (PG). Last, cardiolipin synthase catalyzes the synthesis of cardiolipin by transferring a phosphatidyl group from a second CDP-diacylglycerol to PG. It requires a divalent metal cation cofactor.

Steps:
1. NADH + Dihydroxyacetone phosphate + Hydrogen Ion => NAD + Glycerol 3-phosphate; catalysed by Glycerol-3-phosphate dehydrogenase [NAD(+)], cytoplasmic (Gpd1l)
2. Linoleoyl-CoA + Glycerol 3-phosphate => Coenzyme A + LPA(18:2(9Z,12Z)/0:0); catalysed by Glycerol-3-phosphate acyltransferase 2, mitochondrial (Gpat2)
3. LPA(18:2(9Z,12Z)/0:0) + Palmitoleyl-CoA => Coenzyme A + PA(18:2(9Z,12Z)/16:1(9Z)); catalysed by 1-acylglycerol-3-phosphate O-acyltransferase 1
4. Transport: PA(18:2(9Z,12Z)/16:1(9Z)) [Mitochondrial Outer Membrane] => PA(18:2(9Z,12Z)/16:1(9Z)) [Mitochondrial Inner Membrane]
5. Cytidine triphosphate + PA(18:2(9Z,12Z)/16:1(9Z)) => CDP-DG(18:2(9Z,12Z)/16:1(9Z)) + Pyrophosphate; catalysed by Phosphatidate cytidylyltransferase (Cds2); EC 2.7.7.41
6. CDP-DG(18:2(9Z,12Z)/16:1(9Z)) + Glycerol 3-phosphate => Cytidine monophosphate + PGP(18:2(9Z,12Z)/16:1(9Z)); catalysed by CDP-diacylglycerol--glycerol-3-phosphate 3-phosphatidyltransferase (Pgs1); EC 2.7.8.5
7. Water + PGP(18:2(9Z,12Z)/16:1(9Z)) => PG(18:2(9Z,12Z)/16:1(9Z)) + Phosphate; catalysed by Phosphatidylglycerophosphatase and protein-tyrosine phosphatase 1 (Ptpmt1)
8. PG(18:2(9Z,12Z)/16:1(9Z)) + CDP-DG(22:5(7Z,10Z,13Z,16Z,19Z)/22:5(7Z,10Z,13Z,16Z,19Z)) => Cytidine monophosphate + CL(18:2(9Z,12Z)/16:1(9Z)/22:5(7Z,10Z,13Z,16Z,19Z)/22:5(7Z,10Z,13Z,16Z,19Z)); catalysed by Cardiolipin synthase (CMP-forming) (Crls1)

Linked pathways:
Glycolysis via Dihydroxyacetone phosphate

Proteins:
Phosphatidate cytidylyltransferase (Cds2, G3V8W2); Phosphatidylglycerophosphatase and protein-tyrosine phosphatase 1 (Ptpmt1, G3V7B6); CDP-diacylglycerol--glycerol-3-phosphate 3-phosphatidyltransferase (Pgs1, D4A5W8); Cardiolipin synthase (CMP-forming) (Crls1, Q5U2V5); Glycerol-3-phosphate dehydrogenase [NAD(+)] (Gpd1l, D3ZAP9); Glycerol-3-phosphate acyltransferase 2, mitochondrial (Gpat2, D3ZI76); 1-acylglycerol-3-phosphate O-acyltransferase 1

Metabolites:
CDP-DG(18:2(9Z,12Z)/16:1(9Z)); CDP-DG(22:5(7Z,10Z,13Z,16Z,19Z)/22:5(7Z,10Z,13Z,16Z,19Z)); CL(18:2(9Z,12Z)/16:1(9Z)/22:5(7Z,10Z,13Z,16Z,19Z)/22:5(7Z,10Z,13Z,16Z,19Z)); Coenzyme A; Cytidine monophosphate; Cytidine triphosphate; Dihydroxyacetone phosphate; Glycerol 3-phosphate; Hydrogen Ion; LPA(18:2(9Z,12Z)/0:0); Linoleoyl-CoA; NAD; NADH; PA(18:2(9Z,12Z)/16:1(9Z)); PG(18:2(9Z,12Z)/16:1(9Z)); PGP(18:2(9Z,12Z)/16:1(9Z)); Palmitoleyl-CoA; Phosphate; Pyrophosphate; Water